Arginine and proline metabolism in Escherichia coli TW10509
Subsystem of AGORA2 Escherichia coli TW10509, a genome-scale metabolic model of Escherichia coli TW10509, version 2.01. It holds 35 reactions and 30 genes.

1. 5-deoxyadenosine nuclosidase
   5-Deoxyadenosine + H2O => 5-deoxyribose + Adenine  (cytosol)

2. Trans-aconitate methyltransferase, EC 2.1.1.144
   trans-Aconitate + S-Adenosyl-L-methionine => E-3-carboxy-2-pentenedioate 6-methyl ester + S-Adenosyl-L-homocysteine  (cytosol)
   Genes: ERFG_RS15490

3. acetylornithine transaminase, EC 2.6.1.11
   N(2)-acetyl-L-ornithine + 2-Oxoglutarate <=> 2-acetamido-5-oxopentanoate + L-glutamate  (cytosol)
   Genes: 656449.3.5146_7.peg

4. glutamate 5-kinase, EC 2.7.2.11
   ATP + L-glutamate => ADP + L-Glutamate 5-phosphate  (cytosol)
   Genes: 656449.3.3333.peg

5. Glutamate-5-semialdehyde dehydrogenase, reversible, EC 1.2.1.41
   L-Glutamate 5-phosphate + H+ + NADPH <=> L-Glutamate 5-semialdehyde + NADP+ + phosphate  (cytosol)
   Genes: 656449.3.3332.peg

6. ornithine transacetylase, EC 2.3.1.35
   N(2)-acetyl-L-ornithine + L-glutamate <=> N-acetyl-L-glutamate(2-) + Ornithine  (cytosol)
   Genes: 656449.3.5145_17.peg

7. acetylglutamate kinase, EC 2.7.2.8
   N-acetyl-L-glutamate(2-) + ATP => N-acetyl-L-gamma-glutamyl phosphate(3-) + ADP  (cytosol)
   Genes: ERFG_RS00745

8. Adenosylmethionine Decarboxylase, EC 4.1.1.50
   S-Adenosyl-L-methionine + H+ => S-Adenosylmethioninamine + CO2  (cytosol)
   Genes: ERFG_RS08130

9. allophanate hydrolase, EC 3.5.1.54
   Allophanate + H2O + 3 H+ => 2 CO2 + 2 Ammonium  (cytosol)
   Genes: ERFG_RS11045 and ERFG_RS11040

10. amidase, EC 3.5.1.4
   4-Guanidinobutanamide + H2O => 4-Guanidinobutanoate + Ammonium  (cytosol)
   Genes: ERFG_RS08730

11. amidase, EC 3.5.1.4
   H2O + 2-Phenylacetamide => Ammonium + phenylacetate  (cytosol)
   Genes: ERFG_RS08730

12. amidase, EC 3.5.1.4
   Acetamide + H2O => Acetate + Ammonium  (cytosol)
   Genes: ERFG_RS08730

13. amidase, EC 3.5.1.4
   Acrylamide + H2O => acrylate + Ammonium  (cytosol)
   Genes: ERFG_RS08730

14. arginine decarboxylase, EC 4.1.1.19
   L-arginine + H+ => agmatinium(2+) + CO2  (cytosol)
   Genes: ERFG_RS06155 or ERFG_RS22725

15. agmatinase, EC 3.5.3.11
   agmatinium(2+) + H2O => Putrescine + Urea  (cytosol)
   Genes: ERFG_RS22715

16. Putrescine Transaminase, EC 2.6.1.29
   2-Oxoglutarate + Putrescine => 4-Aminobutanal + L-glutamate  (cytosol)
   Genes: ERFG_RS23480

17. Arginine succinyltransferase, EC 2.3.1.109
   L-arginine + Succinyl-CoA => CoA + H+ + N2-Succinyl-L-arginine  (cytosol)
   Genes: ERFG_RS16630

18. Succinylarginine dihydrolase, EC 2.6.1.69
   2 H2O + 2 H+ + N2-Succinyl-L-arginine => CO2 + 2 Ammonium + N2-Succinyl-L-ornithine  (cytosol)
   Genes: ERFG_RS16620

19. Succinylornithine transaminase, EC 2.6.1.81
   2-Oxoglutarate + N2-Succinyl-L-ornithine => L-glutamate + N2-Succinyl-L-glutamate 5-semialdehyde  (cytosol)
   Genes: ERFG_RS16635

20. Succinylglutamic semialdehyde dehydrogenase, EC 1.2.1.71
   H2O + NAD+ + N2-Succinyl-L-glutamate 5-semialdehyde => 2 H+ + NADH + N2-Succinyl-L-glutamate  (cytosol)
   Genes: ERFG_RS16625

21. Succinylglutamate desuccinylase, EC 3.5.1.96
   H2O + N2-Succinyl-L-glutamate => L-glutamate + Succinate  (cytosol)
   Genes: ERFG_RS16615

22. Carbamate kinase
   ATP + CO2 + Ammonium => ADP + Carbamoyl phosphate + 2 H+  (cytosol)
   Genes: ERFG_RS09220 or ERFG_RS10225

23. L-Erythro-4-Hydroxyglutamate:2-Oxoglutarate Aminotransferase, EC 2.6.1.1
   2-Oxoglutarate + erythro-4-hydroxy-L-glutamate(1-) => 4-hydroxy-2-oxoglutarate(2-) + L-glutamate  (cytosol)
   Genes: ERFG_RS12410 or ERFG_RS00840

24. 2-dehydro-3-deoxy-phosphogluconate aldolase, EC 4.1.2.14
   4-hydroxy-2-oxoglutarate(2-) <=> glyoxylate + Pyruvate  (cytosol)
   Genes: ERFG_RS17150 and ERFG_RS17150

25. gamma-glutamyl-gamma aminobutyric acid dehydrogenase, EC 1.2.1.-
   gamma-glutamyl-gamma-butyraldehyde + H2O + NADP+ <=> gamma-glutamyl-gamma aminobutyric acid + 2 H+ + NADPH  (cytosol)
   Genes: ERFG_RS14360

26. Gamma-glutamyl-gamma aminobutyric acid dehydrogenase, NAD, EC 1.2.1.-
   gamma-glutamyl-gamma-butyraldehyde + H2O + NAD+ <=> gamma-glutamyl-gamma aminobutyric acid + 2 H+ + NADH  (cytosol)
   Genes: ERFG_RS14360

27. methylthioadenosine nucleosidase, EC 3.2.2.16
   5-Methylthioadenosine + H2O => 5-Methylthio-D-ribose + Adenine  (cytosol)
   Genes: ERFG_RS08345 and ERFG_RS08345

28. L-ProlineNADP+ 5-oxidoreductase, EC 1.5.1.2
   NADP+ + L-proline <=> 1-Pyrroline-5-carboxylate + 2 H+ + NADPH  (cytosol)
   Genes: ERFG_RS09535

29. L-ProlineNAD+ 5-Oxidoreductase, EC 1.5.1.2, 1.5.99.8
   NAD+ + L-proline => 1-Pyrroline-5-carboxylate + 2 H+ + NADH  (cytosol)
   Genes: ERFG_RS09535

30. Proline Dehydrogenase, EC 1.5.-.-, 1.5.99.8
   FAD + L-proline => 1-Pyrroline-5-carboxylate + FADH2 + H+  (cytosol)
   Genes: ERFG_RS12800

31. Proline dehydrogenase (trans-4-Hydroxy-L-proline), EC 1.5.99.8
   trans-4-hydroxy-L-proline + FAD <=> L-1-Pyrroline-3-hydroxy-5-carboxylate + FADH2 + H+  (cytosol)
   Genes: ERFG_RS12800

32. Glutathionylspermidine amidase, EC 3.5.1.78
   Glutathionylspermidine + H2O => Reduced glutathione + Spermidine  (cytosol)
   Genes: ERFG_RS23090

33. Glutathionylspermidine synthetase, EC 6.3.1.8
   ATP + Reduced glutathione + Spermidine => ADP + Glutathionylspermidine + H+ + phosphate  (cytosol)
   Genes: ERFG_RS23090

34. Spermidine acetyltransferase, EC 2.3.1.57
   Acetyl-CoA + Spermidine => N(1)-acetylspermidinium(2+) + CoA + H+  (cytosol)
   Genes: ERFG_RS15635

35. Spermidine acetyltransferase (N8), EC 2.3.1.57, 2.6.1.29
   Acetyl-CoA + Spermidine => CoA + H+ + N(8)-acetylspermidinium(2+)  (cytosol)
   Genes: ERFG_RS15635